2-Oxocarboxylic acid metabolism - Dorea formicigenerans
KEGG pathway dfm01210
Organism: Dorea formicigenerans (Prokaryotes > Bacteria > Clostridia > Dorea)
Derived from the reference map by orthology, which does not show that the pathway is active here.
Class: Pathway map

2-Oxocarboxylic acids, also called 2-oxo acids and alpha-keto acids, are the most elementary set of metabolites that includes pyruvate (2-oxopropanoate), 2-oxobutanoate, oxaloacetate (2-oxosuccinate) and 2-oxoglutarate. This diagram illustrates the architecture of chain extension and modification reaction modules for 2-oxocarboxylic acids. The chain extension module RM001 is a tricarboxylic pathway where acetyl-CoA derived carbon is used to extend the chain length by one. The chain modification modules RM002 (including RM032) and RM033, together with a reductive amination step (RC00006 or RC00036), generate basic and branched-chain amino acids, respectively. The modification module RM030 is used in the biosynthesis of glucosinolates, a class of plant secondary metabolites, for conversion to oxime followed by addition of thio-glucose moiety. Furthermore, the chain extension from 2-oxoadipate to 2-oxosuberate is followed by coenzyme B biosynthesis in methonogenic archaea.

Valine/isoleucine biosynthesis, pyruvate => valine / 2-oxobutanoate => isoleucine (module M00019, complete in this genome):
(1) Pyruvate => (S)-2-Acetolactate. (S)-2-Acetolactate + CO2 <=> 2 Pyruvate (R00226, EC 2.2.1.6). Catalysed by acetolactate synthase I/II/III large subunit: ilvB (NQ560_06370), ilvB (NQ560_08895); acetolactate synthase I/III small subunit: ilvN (NQ560_06375), ilvN (NQ560_08730).
(2) (S)-2-Acetolactate <=> 3-Hydroxy-3-methyl-2-oxobutanoic acid (R05071, EC 1.1.1.86). Catalysed by ketol-acid reductoisomerase: ilvC (NQ560_08725).
(3) 3-Hydroxy-3-methyl-2-oxobutanoic acid => (R)-2,3-Dihydroxy-3-methylbutanoate. (R)-2,3-Dihydroxy-3-methylbutanoate + NADP+ <=> 3-Hydroxy-3-methyl-2-oxobutanoic acid + NADPH + H+ (R04440, EC 1.1.1.86). Catalysed by ketol-acid reductoisomerase: ilvC.
* Alternative to steps 2-3: (S)-2-Acetolactate => (R)-2,3-Dihydroxy-3-methylbutanoate. (R)-2,3-Dihydroxy-3-methylbutanoate + NADP+ <=> (S)-2-Acetolactate + NADPH + H+ (R04439, EC 1.1.1.86). Catalysed by ketol-acid reductoisomerase: ilvC.
(4) (R)-2,3-Dihydroxy-3-methylbutanoate => 3-Methyl-2-oxobutanoic acid. (R)-2,3-Dihydroxy-3-methylbutanoate <=> 3-Methyl-2-oxobutanoic acid + H2O (R04441, EC 4.2.1.9). Catalysed by dihydroxy-acid dehydratase: ilvD (NQ560_08900).
(5) 3-Methyl-2-oxobutanoic acid <=> L-Valine. L-Valine + 2-Oxoglutarate <=> 3-Methyl-2-oxobutanoic acid + L-Glutamate (R01214, EC 2.6.1.42). Catalysed by branched-chain amino acid aminotransferase: NQ560_06380.
(6) New starting compound: 2-Oxobutanoate => (S)-2-Aceto-2-hydroxybutanoate. Pyruvate + 2-Oxobutanoate <=> (S)-2-Aceto-2-hydroxybutanoate + CO2 (R08648, EC 2.2.1.6). Catalysed by acetolactate synthase I/II/III large subunit: ilvB; acetolactate synthase I/III small subunit: ilvN.
(7) (S)-2-Aceto-2-hydroxybutanoate <=> (R)-3-Hydroxy-3-methyl-2-oxopentanoate (R05069, EC 1.1.1.86). Catalysed by ketol-acid reductoisomerase: ilvC.
(8) (R)-3-Hydroxy-3-methyl-2-oxopentanoate => (R)-2,3-Dihydroxy-3-methylpentanoate. (R)-2,3-Dihydroxy-3-methylpentanoate + NADP+ <=> (R)-3-Hydroxy-3-methyl-2-oxopentanoate + NADPH + H+ (R05068, EC 1.1.1.86). Catalysed by ketol-acid reductoisomerase: ilvC.
(9) (R)-2,3-Dihydroxy-3-methylpentanoate => (S)-3-Methyl-2-oxopentanoic acid. (R)-2,3-Dihydroxy-3-methylpentanoate <=> (S)-3-Methyl-2-oxopentanoic acid + H2O (R05070, EC 4.2.1.9). Catalysed by dihydroxy-acid dehydratase: ilvD.
(10) (S)-3-Methyl-2-oxopentanoic acid <=> L-Isoleucine. L-Isoleucine + 2-Oxoglutarate <=> (S)-3-Methyl-2-oxopentanoic acid + L-Glutamate (R02199, EC 2.6.1.42). Catalysed by branched-chain amino acid aminotransferase: NQ560_06380.

Citrate cycle, first carbon oxidation, oxaloacetate => 2-oxoglutarate (module M00010, complete in this genome):
(1) Oxaloacetate + Acetyl-CoA => Citrate. Citrate + CoA <=> Acetyl-CoA + H2O + Oxaloacetate (R00351, EC 2.3.3.1, 2.3.3.5). Catalysed by citrate synthase: NQ560_00480, NQ560_04900.
(2) Citrate => Isocitrate. Citrate <=> cis-Aconitate + H2O (R01325, EC 4.2.1.3). Catalysed by aconitate hydratase: NQ560_14625. Then: Isocitrate <=> cis-Aconitate + H2O (R01900, EC 4.2.1.3). Catalysed by aconitate hydratase: NQ560_14625. Alternatively: Citrate <=> Isocitrate (R01324, EC 4.2.1.3). Catalysed by aconitate hydratase: NQ560_14625.
(3) Isocitrate => 2-Oxoglutarate. Isocitrate + NADP+ <=> Oxalosuccinate + NADPH + H+ (R01899, EC 1.1.1.42). Catalysed by isocitrate dehydrogenase: NQ560_07980. Then: Oxalosuccinate <=> 2-Oxoglutarate + CO2 (R00268, EC 1.1.1.42). Catalysed by isocitrate dehydrogenase: NQ560_07980. Alternatively: Isocitrate + NADP+ <=> 2-Oxoglutarate + CO2 + NADPH + H+ (R00267, EC 1.1.1.42). Catalysed by isocitrate dehydrogenase: NQ560_07980.

Ornithine biosynthesis, glutamate => ornithine (module M00028, complete in this genome):
(1) L-Glutamate => N-Acetyl-L-glutamate. Acetyl-CoA + L-Glutamate <=> CoA + N-Acetyl-L-glutamate (R00259, EC 2.3.1.1). Catalysed by glutamate N-acetyltransferase / amino-acid N-acetyltransferase: argJ (NQ560_11350); N-acetylglutamate synthase: NQ560_11355.
(2) N-Acetyl-L-glutamate => N-Acetyl-L-glutamate 5-phosphate. ATP + N-Acetyl-L-glutamate <=> ADP + N-Acetyl-L-glutamate 5-phosphate (R02649, EC 2.7.2.8). Catalysed by acetylglutamate kinase: argB (NQ560_11345).
(3) N-Acetyl-L-glutamate 5-phosphate => N-Acetyl-L-glutamate 5-semialdehyde. N-Acetyl-L-glutamate 5-semialdehyde + Orthophosphate + NADP+ <=> N-Acetyl-L-glutamate 5-phosphate + NADPH + H+ (R03443, EC 1.2.1.38). Catalysed by N-acetyl-gamma-glutamyl-phosphate reductase: argC (NQ560_11360).
(4) N-Acetyl-L-glutamate 5-semialdehyde => N-Acetylornithine. N-Acetylornithine + 2-Oxoglutarate <=> N-Acetyl-L-glutamate 5-semialdehyde + L-Glutamate (R02283, EC 2.6.1.11). Catalysed by acetylornithine/N-succinyldiaminopimelate aminotransferase: NQ560_11340.
(5) N-Acetylornithine => L-Ornithine. N-Acetylornithine + L-Glutamate <=> L-Ornithine + N-Acetyl-L-glutamate (R02282, EC 2.3.1.35). Catalysed by glutamate N-acetyltransferase / amino-acid N-acetyltransferase: argJ.

Leucine biosynthesis, 2-oxoisovalerate => 2-oxoisocaproate (module M00432, complete in this genome):
(1) 3-Methyl-2-oxobutanoic acid + Acetyl-CoA => alpha-Isopropylmalate. alpha-Isopropylmalate + CoA <=> Acetyl-CoA + 3-Methyl-2-oxobutanoic acid + H2O (R01213, EC 2.3.3.13). Catalysed by 2-isopropylmalate synthase: NQ560_07205.
(2) alpha-Isopropylmalate => (2R,3S)-3-Isopropylmalate. alpha-Isopropylmalate <=> 2-Isopropylmaleate + H2O (R03968, EC 4.2.1.33). Catalysed by 3-isopropylmalate/(R)-2-methylmalate dehydratase large subunit: leuC (NQ560_10730); 3-isopropylmalate/(R)-2-methylmalate dehydratase small subunit: leuD (NQ560_10725). Then: (2R,3S)-3-Isopropylmalate <=> 2-Isopropylmaleate + H2O (R04001, EC 4.2.1.33). Catalysed by 3-isopropylmalate/(R)-2-methylmalate dehydratase large subunit: leuC; 3-isopropylmalate/(R)-2-methylmalate dehydratase small subunit: leuD.
(3) (2R,3S)-3-Isopropylmalate => 4-Methyl-2-oxopentanoate. (2R,3S)-3-Isopropylmalate + NAD+ <=> (2S)-2-Isopropyl-3-oxosuccinate + NADH + H+ (R04426, EC 1.1.1.85). Catalysed by 3-isopropylmalate dehydrogenase: leuB (NQ560_08905). Then: 4-Methyl-2-oxopentanoate + CO2 <=> (2S)-2-Isopropyl-3-oxosuccinate (R01652). Non-enzymatic.

Pyruvate oxidation, pyruvate => acetyl-CoA (module M00307, complete in this genome):
(1) Pyruvate + Thiamin diphosphate => 2-(alpha-Hydroxyethyl)thiamine diphosphate. Pyruvate + Thiamin diphosphate <=> 2-(alpha-Hydroxyethyl)thiamine diphosphate + CO2 (R00014, EC 2.2.1.6). Catalysed by acetolactate synthase I/II/III large subunit: ilvB; acetolactate synthase I/III small subunit: ilvN.
(2) 2-(alpha-Hydroxyethyl)thiamine diphosphate + Enzyme N6-(lipoyl)lysine => [Dihydrolipoyllysine-residue acetyltransferase] S-acetyldihydrolipoyllysine + Thiamin diphosphate. Reaction R03270. No gene is listed for this step.
(3) [Dihydrolipoyllysine-residue acetyltransferase] S-acetyldihydrolipoyllysine => Acetyl-CoA + Enzyme N6-(dihydrolipoyl)lysine. Reaction R02569. No gene is listed for this step.
* Alternative to steps 1-3: Pyruvate => Acetyl-CoA. Pyruvate + CoA + NAD+ <=> Acetyl-CoA + CO2 + NADH + H+ (R00209, EC 1.2.1.104). Catalysed by dihydrolipoyl dehydrogenase: lpdA (NQ560_00220). Alternatively: 2 Reduced ferredoxin + Acetyl-CoA + CO2 + 2 H+ <=> 2 Oxidized ferredoxin + Pyruvate + CoA (R01196, EC 1.2.7.1). Catalysed by pyruvate ferredoxin oxidoreductase alpha subunit: porA (NQ560_04065); pyruvate ferredoxin oxidoreductase beta subunit: NQ560_04070; pyruvate ferredoxin oxidoreductase delta subunit: NQ560_04060; pyruvate ferredoxin oxidoreductase gamma subunit: NQ560_04055; pyruvate-ferredoxin/flavodoxin oxidoreductase: nifJ (NQ560_11015). Alternatively: Pyruvate + CoA + Oxidized flavodoxin <=> Acetyl-CoA + CO2 + Reduced flavodoxin (R10866, EC 1.2.8.1). Catalysed by pyruvate-ferredoxin/flavodoxin oxidoreductase: nifJ.
(4) Enzyme N6-(dihydrolipoyl)lysine => Enzyme N6-(lipoyl)lysine. Enzyme N6-(dihydrolipoyl)lysine + NAD+ <=> Enzyme N6-(lipoyl)lysine + NADH + H+ (R07618, EC 1.8.1.4). Catalysed by dihydrolipoyl dehydrogenase: lpdA.

Isoleucine biosynthesis, pyruvate => 2-oxobutanoate (module M00535, partly present):
(1) Pyruvate => (R)-2-Methylmalate. Reaction R07399. No gene is listed for this step.
(2) (R)-2-Methylmalate => 2-Methylmaleate. (R)-2-Methylmalate <=> 2-Methylmaleate + H2O (R03896, EC 4.2.1.35). Catalysed by 3-isopropylmalate/(R)-2-methylmalate dehydratase large subunit: leuC; 3-isopropylmalate/(R)-2-methylmalate dehydratase small subunit: leuD.
(3) 2-Methylmaleate => D-erythro-3-Methylmalate. 2-Methylmaleate + H2O <=> D-erythro-3-Methylmalate (R03898, EC 4.2.1.35). Catalysed by 3-isopropylmalate/(R)-2-methylmalate dehydratase large subunit: leuC; 3-isopropylmalate/(R)-2-methylmalate dehydratase small subunit: leuD.
(4) D-erythro-3-Methylmalate => 2-Oxobutanoate. 2-Oxobutanoate + CO2 + NADH + H+ <=> D-erythro-3-Methylmalate + NAD+ (R00994, EC 1.1.1.85). Catalysed by 3-isopropylmalate dehydrogenase: leuB.

Further reactions:
* L-Aspartate => 4-Phospho-L-aspartate. ATP + L-Aspartate <=> ADP + 4-Phospho-L-aspartate (R00480, EC 2.7.2.4). Catalysed by aspartate kinase: NQ560_07520, NQ560_09335.
* 4-Phospho-L-aspartate => L-Aspartate 4-semialdehyde. L-Aspartate 4-semialdehyde + Orthophosphate + NADP+ <=> 4-Phospho-L-aspartate + NADPH + H+ (R02291, EC 1.2.1.11). Catalysed by aspartate-semialdehyde dehydrogenase: asd (NQ560_07135).
* Links 2-Oxoglutarate + L-Phenylalanine and L-Glutamate + Phenylpyruvate. L-Phenylalanine + 2-Oxoglutarate <=> Phenylpyruvate + L-Glutamate (R00694, EC 2.6.1.1). Catalysed by aspartate aminotransferase: NQ560_11190.
* Links 2-Oxoglutarate + L-Tyrosine and L-Glutamate + 3-(4-Hydroxyphenyl)pyruvate. L-Tyrosine + 2-Oxoglutarate <=> 3-(4-Hydroxyphenyl)pyruvate + L-Glutamate (R00734, EC 2.6.1.1). Catalysed by aspartate aminotransferase: NQ560_11190.
* 2-Oxoglutarate => Succinyl-CoA. 2-Oxoglutarate + CoA + NAD+ <=> Succinyl-CoA + CO2 + NADH + H+ (R08549, EC 1.2.1.105). Catalysed by dihydrolipoyl dehydrogenase: lpdA.
* 2-Oxoadipate => Glutaryl-CoA. 2-Oxoadipate + CoA + NAD+ <=> Glutaryl-CoA + CO2 + NADH + H+ (R01933, EC 1.2.1.-). Catalysed by dihydrolipoyl dehydrogenase: lpdA.
* 3-Methyl-2-oxobutanoic acid => 2-Methylpropanoyl-CoA. 3-Methyl-2-oxobutanoic acid + CoA + NAD+ <=> 2-Methylpropanoyl-CoA + CO2 + NADH + H+ (R01210, EC 1.2.1.25). Catalysed by dihydrolipoyl dehydrogenase: lpdA.
* 2-Oxobutanoate => Propanoyl-CoA. 2 Oxidized ferredoxin + 2-Oxobutanoate + CoA <=> 2 Reduced ferredoxin + Propanoyl-CoA + CO2 + 2 H+ (R01199, EC 1.2.7.1). Catalysed by pyruvate ferredoxin oxidoreductase alpha subunit: porA; pyruvate ferredoxin oxidoreductase beta subunit: NQ560_04070; pyruvate ferredoxin oxidoreductase delta subunit: NQ560_04060; pyruvate ferredoxin oxidoreductase gamma subunit: NQ560_04055.
* 2-Oxobutanoate <=> (S)-2-Aminobutanoate. (S)-2-Aminobutanoate + 2-Oxoglutarate <=> 2-Oxobutanoate + L-Glutamate (R10991, EC 2.6.1.42). Catalysed by branched-chain amino acid aminotransferase: NQ560_06380.
* (S)-3-Methyl-2-oxopentanoic acid => (S)-2-Methylbutanoyl-CoA. (S)-3-Methyl-2-oxopentanoic acid + CoA + NAD+ <=> (S)-2-Methylbutanoyl-CoA + CO2 + NADH + H+ (R03171, EC 1.2.1.25). Catalysed by dihydrolipoyl dehydrogenase: lpdA.
* Oxaloacetate <=> L-Aspartate. L-Aspartate + 2-Oxoglutarate <=> Oxaloacetate + L-Glutamate (R00355, EC 2.6.1.1). Catalysed by aspartate aminotransferase: NQ560_11190.
* alpha-Isopropylmalate => (2R,3S)-3-Isopropylmalate. (2R,3S)-3-Isopropylmalate <=> alpha-Isopropylmalate (R10170, EC 4.2.1.33). Catalysed by 3-isopropylmalate/(R)-2-methylmalate dehydratase large subunit: leuC; 3-isopropylmalate/(R)-2-methylmalate dehydratase small subunit: leuD.
* (2R,3S)-3-Isopropylmalate => 4-Methyl-2-oxopentanoate. (2R,3S)-3-Isopropylmalate + NAD+ <=> 4-Methyl-2-oxopentanoate + CO2 + NADH + H+ (R10052, EC 1.1.1.85). Catalysed by 3-isopropylmalate dehydrogenase: leuB.
* 4-Methyl-2-oxopentanoate <=> L-Leucine. L-Leucine + 2-Oxoglutarate <=> 4-Methyl-2-oxopentanoate + L-Glutamate (R01090, EC 2.6.1.42). Catalysed by branched-chain amino acid aminotransferase: NQ560_06380.
* 4-Methyl-2-oxopentanoate => 3-Methylbutanoyl-CoA. 4-Methyl-2-oxopentanoate + CoA + NAD+ <=> 3-Methylbutanoyl-CoA + CO2 + NADH + H+ (R01651, EC 1.2.1.25). Catalysed by dihydrolipoyl dehydrogenase: lpdA.
* 2-(2'-Methylthio)ethylmalic acid <=> 3-(2'-Methylthio)ethylmalic acid (R08620, EC 4.2.1.170). Catalysed by 3-isopropylmalate/(R)-2-methylmalate dehydratase large subunit: leuC.
* Links 2-Oxo-5-methylthiopentanoic acid and Homomethionine. 2-Oxo-5-methylthiopentanoic acid + L-Amino acid <=> Homomethionine + 2-Oxo acid (R08622, EC 2.6.1.-). Catalysed by branched-chain amino acid aminotransferase: NQ560_06380.
* 2-(3'-Methylthio)propylmalic acid <=> 3-(3'-Methylthio)propylmalic acid (R08624, EC 4.2.1.170). Catalysed by 3-isopropylmalate/(R)-2-methylmalate dehydratase large subunit: leuC.
* Links 2-Oxo-6-methylthiohexanoic acid and Dihomomethionine. 2-Oxo-6-methylthiohexanoic acid + L-Amino acid <=> Dihomomethionine + 2-Oxo acid (R08626, EC 2.6.1.-). Catalysed by branched-chain amino acid aminotransferase: NQ560_06380.
* 2-(4'-Methylthio)butylmalic acid <=> 3-(4'-Methylthio)butylmalic acid (R08628, EC 4.2.1.170). Catalysed by 3-isopropylmalate/(R)-2-methylmalate dehydratase large subunit: leuC.
* 2-(5'-Methylthio)pentylmalic acid <=> 3-(5'-Methylthio)pentylmalic acid (R08634, EC 4.2.1.170). Catalysed by 3-isopropylmalate/(R)-2-methylmalate dehydratase large subunit: leuC.
* 2-(6'-Methylthio)hexylmalic acid <=> 3-(6'-Methylthio)hexylmalic acid (R08641, EC 4.2.1.170). Catalysed by 3-isopropylmalate/(R)-2-methylmalate dehydratase large subunit: leuC.
* 2-(7'-Methylthio)heptylmalic acid <=> 3-(7'-Methylthio)heptylmalic acid (R08645, EC 4.2.1.170). Catalysed by 3-isopropylmalate/(R)-2-methylmalate dehydratase large subunit: leuC.

Modules complete in this genome:
* Valine/isoleucine biosynthesis, pyruvate => valine / 2-oxobutanoate => isoleucine (M00019)
* Ornithine biosynthesis, glutamate => ornithine (M00028)
* Citrate cycle, first carbon oxidation, oxaloacetate => 2-oxoglutarate (M00010)
* Leucine biosynthesis, 2-oxoisovalerate => 2-oxoisocaproate (M00432)
* Pyruvate oxidation, pyruvate => acetyl-CoA (M00307)

Related pathways:
* Citrate cycle (TCA cycle); Arginine biosynthesis; Alanine, aspartate and glutamate metabolism; Glycine, serine and threonine metabolism; Cysteine and methionine metabolism; Valine, leucine and isoleucine biosynthesis; Lysine biosynthesis; Lysine degradation; Pyruvate metabolism; Propanoate metabolism; Methane metabolism
